Nucleotides and nucleic acids in Bacillus subtilis subsp. subtilis str. 168
Subsystem of al2.chip9-batch8.240401_constrained (YahyaFarooqi/AntiGEM), a genome-scale metabolic model of Bacillus subtilis subsp. subtilis str. 168. It holds 4 reactions and 6 genes.
The model file names no subsystems; reactions are grouped by the subsystem or pathway that their identifiers have in BiGG, VMH, KEGG or MetaCyc, so a group may be only a fragment of its pathway.

- ATP + N2-Formyl-N1-(5-phospho-D-ribosyl)glycinamide + L-Glutamine + H2O → ADP + 2-(Formamido)-N1-(5-phospho-D-ribosyl)acetamidine + L-Glutamate + 2 H+ + Phosphate in the cytosol. Phosphoribosylformylglycinamidine synthase (EC 6.3.5.3), encoded by purL and purQ and purS. Rhea 17132, 17129; MetaNetX MNXR138721.
- ATP + 2-(Formamido)-N1-(5-phospho-D-ribosyl)acetamidine → ADP + 5-amino-1-(5-phospho-D-ribosyl)imidazole + H+ + Phosphate in the cytosol. Phosphoribosylaminoimidazole synthetase (EC 6.3.3.1), encoded by purM. Rhea 23033, 23032; MetaNetX MNXR138720.
- 3 AMP + H2O → Adenosine + Phosphate in the cytosol. 3  nucleotidase  3  AMP (EC 3.1.3.6), encoded by yfkN. Rhea 27901, 27899; KEGG R01562; MetaNetX MNXR94935. Closed in the default model.
- ADP + DUDP → ATP + DUMP in the cytosol. Uridylate kinase (dUMP) (EC 2.7.4.13, 2.7.4.4, 2.7.4.9), encoded by tmk. Rhea 30658, 30655; KEGG R02098; MetaNetX MNXR105160.